Transport in an organism or community that the file does not name (part 2 of 111)
Subsystem of modelKMX_COL (edkerk/pcSecYeastSpecies), a genome-scale metabolic model of an organism or community that the file does not name. It holds 21465 reactions and 269 genes.
The model file names no subsystems; reactions are grouped by the subsystem or pathway that their identifiers have in BiGG, VMH, KEGG or MetaCyc, so a group may be only a fragment of its pathway.

132. KLMA 10071 cycle accumulation sec acc kar2p complex (KLMA_10071_cycle_accumulation_sec_acc_Kar2p_complex)
   150 H2O[endoplasmic reticulum] + 150 ATP [endoplasmic reticulum] + KLMA_10071_misf2 [endoplasmic reticulum] => 150 H+[endoplasmic reticulum] + 150 phosphate [endoplasmic reticulum] + 150 ADP [endoplasmic reticulum] + KLMA_10071_misfolding_acc [endoplasmic reticulum]

133. KLMA_10071_COPII_TransM_ERGL1B_sec_Sec12p_Sar1p_Sec23p_Sec24p_Bet1p_Bos1p_complex Pre budding complex forming for soluble proteins (KLMA_10071_COPII_TransM_ERGL1B_sec_Sec12p_Sar1p_Sec23p_Sec24p_Bet1p_Bos1p_complex)
   H2O[endoplasmic reticulum] + GTP [endoplasmic reticulum] + KLMA_10071 [endoplasmic reticulum] => H+[endoplasmic reticulum] + GDP [endoplasmic reticulum] + phosphate [endoplasmic reticulum] + KLMA_10071_COP_coated [endoplasmic reticulum]

134. KLMA_10071_COPII_common_ERGLA_Sec12p_Sar1p_Sec23p_Sec24p_Erv29p COPII formation (KLMA_10071_COPII_ERGL_sec_Sec13p_Sec31p_Sec16p_Sed4p_Sec5p_Sec17p_complex)
   KLMA_10071_COP_coated [endoplasmic reticulum] => KLMA 10071 COP coated [cytoplasm]

135. KLMA_10071_COPII_common_ERGLA_Ypt1p_Uso1p_bug1p_Bet3p_Bet5p_Trs20p_Trs23p_Trs31p_Trs33p COPII fusion (KLMA_10071_COPII_ERGL_sec_Ypt1p_Uso1p_bug1p_Bet3p_Bet5p_Trs20p_Trs23p_Trs31p_Trs33p_complex)
   H2O [cytoplasm] + GTP [cytoplasm] + KLMA 10071 COP coated [cytoplasm] => H+ [cytoplasm] + phosphate [cytoplasm] + GDP [cytoplasm] + KLMA_10071[Golgi] [Golgi]

136. KLMA_10078_OG_M1_ERNG_FLI_NG_Cwh41p_complex ER Glycan trimming I (KLMA_10078_ERNG_FLI_NG_sec_Cwh41p_complex)
   2 H2O[endoplasmic reticulum] + KLMA_10078_OG_M1_G3M9 [endoplasmic reticulum] => 2 D-glucose[endoplasmic reticulum] + KLMA_10078_OG_M1_G2M9 [endoplasmic reticulum]

137. KLMA_10078_OG_M1_ERNG_FLII_NG_Rot2p_complex ER Glycan trimming II (KLMA_10078_ERNG_FLII_NG_sec_Rot2p_complex)
   2 H2O[endoplasmic reticulum] + KLMA_10078_OG_M1_G2M9 [endoplasmic reticulum] => 2 D-glucose[endoplasmic reticulum] + KLMA_10078_OG_M1_G1M9 [endoplasmic reticulum]

138. KLMA_10078_OG_M1_ERNG_FLIII_NG_Rot2p_complex ER Glycan trimming III (KLMA_10078_ERNG_FLIII_NG_sec_Rot2p_complex)
   2 H2O[endoplasmic reticulum] + KLMA_10078_OG_M1_G1M9 [endoplasmic reticulum] => 2 D-glucose[endoplasmic reticulum] + KLMA_10078_OG_M1_M9 [endoplasmic reticulum]

139. KLMA_10078_OG_M1_ERNG_FLIV_NG_Mns1p_complex ER demanosylation I (KLMA_10078_ERNG_FLIV_NG_sec_Mns1p_complex)
   2 H2O[endoplasmic reticulum] + KLMA_10078_OG_M1_M9 [endoplasmic reticulum] => 2 D-mannose [endoplasmic reticulum] + KLMA_10078_OG_M1_M8 [endoplasmic reticulum]

140. KLMA_10078_OG_M1_M8_COPII_TransM_ERGL1B_sec_Sec12p_Sar1p_Sec23p_Sec24p_Bet1p_Bos1p_complex Pre budding complex forming for soluble proteins (KLMA_10078_COPII_TransM_ERGL1B_sec_Sec12p_Sar1p_Sec23p_Sec24p_Bet1p_Bos1p_complex)
   H2O[endoplasmic reticulum] + GTP [endoplasmic reticulum] + KLMA_10078_OG_M1_M8 [endoplasmic reticulum] => H+[endoplasmic reticulum] + GDP [endoplasmic reticulum] + phosphate [endoplasmic reticulum] + KLMA_10078_OG_M1_M8_COP_coated [endoplasmic reticulum]

141. KLMA_10078_OG_M1_M8_COPII_common_ERGLA_Sec12p_Sar1p_Sec23p_Sec24p_Erv29p COPII formation (KLMA_10078_COPII_ERGL_sec_Sec13p_Sec31p_Sec16p_Sed4p_Sec5p_Sec17p_complex)
   KLMA_10078_OG_M1_M8_COP_coated [endoplasmic reticulum] => KLMA 10078 OG M1 M8 COP coated [cytoplasm]

142. KLMA_10078_OG_M1_M8_COPII_common_ERGLA_Ypt1p_Uso1p_bug1p_Bet3p_Bet5p_Trs20p_Trs23p_Trs31p_Trs33p COPII fusion (KLMA_10078_COPII_ERGL_sec_Ypt1p_Uso1p_bug1p_Bet3p_Bet5p_Trs20p_Trs23p_Trs31p_Trs33p_complex)
   H2O [cytoplasm] + GTP [cytoplasm] + KLMA 10078 OG M1 M8 COP coated [cytoplasm] => H+ [cytoplasm] + phosphate [cytoplasm] + GDP [cytoplasm] + KLMA 10078 OG M1 M8[Golgi] [Golgi]

143. KLMA 10078 OG M1 M9 ERAD misfold sec Kar2p complex (KLMA_10078_misfold_ERAD_sec_Kar2p_complex)
   7 H2O[endoplasmic reticulum] + 7 ATP [endoplasmic reticulum] + KLMA_10078_OG_M1_M9 [endoplasmic reticulum] => 7 H+[endoplasmic reticulum] + 7 phosphate [endoplasmic reticulum] + 7 ADP [endoplasmic reticulum] + KLMA_10078_OG_M1_M9_misf [endoplasmic reticulum]

144. KLMA_10078_OG_M1_M9_ER demanosylation_s_ERAD3A_sec_Mns1p_complex (KLMA_10078_ERAD3A_sec_Mns1p_complex)
   2 H2O[endoplasmic reticulum] + KLMA_10078_OG_M1_M9_misf_G1 [endoplasmic reticulum] => 2 D-mannose [endoplasmic reticulum] + KLMA_10078_OG_M1_M9_misf_G2 [endoplasmic reticulum]

145. KLMA_10078_OG_M1_M9_ERNG_FL_NG_Htm1p_Pdi1P complex ER demanosylation (KLMA_10078_ERAD4A_sec_Mnl1p_Pdi1p_complex)
   2 H2O[endoplasmic reticulum] + KLMA_10078_OG_M1_M9_misf_G2 [endoplasmic reticulum] => 2 D-mannose [endoplasmic reticulum] + KLMA_10078_OG_M1_M9_misf_G3 [endoplasmic reticulum]

146. KLMA 10078 OG M1 M9 cycle accumulation sec acc kar2p complex (KLMA_10078_cycle_accumulation_sec_acc_Kar2p_complex)
   70 H2O[endoplasmic reticulum] + 70 ATP [endoplasmic reticulum] + KLMA_10078_OG_M1_M9_misf2 [endoplasmic reticulum] => 70 H+[endoplasmic reticulum] + 70 phosphate [endoplasmic reticulum] + 70 ADP [endoplasmic reticulum] + KLMA_10078_OG_M1_M9_misfolding_acc [endoplasmic reticulum]

147. KLMA 10089 ERAD misfold sec Kar2p complex (KLMA_10089_misfold_ERAD_sec_Kar2p_complex)
   17 H2O[endoplasmic reticulum] + 17 ATP [endoplasmic reticulum] + KLMA_10089 [endoplasmic reticulum] => 17 H+[endoplasmic reticulum] + 17 phosphate [endoplasmic reticulum] + 17 ADP [endoplasmic reticulum] + KLMA_10089_misf [endoplasmic reticulum]

148. KLMA 10089 cycle accumulation sec acc kar2p complex (KLMA_10089_cycle_accumulation_sec_acc_Kar2p_complex)
   170 H2O[endoplasmic reticulum] + 170 ATP [endoplasmic reticulum] + KLMA_10089_misf2 [endoplasmic reticulum] => 170 H+[endoplasmic reticulum] + 170 phosphate [endoplasmic reticulum] + 170 ADP [endoplasmic reticulum] + KLMA_10089_misfolding_acc [endoplasmic reticulum]

149. KLMA_10089_COPII_TransM_ERGL1B_sec_Sec12p_Sar1p_Sec23p_Sec24p_Bet1p_Bos1p_complex Pre budding complex forming for soluble proteins (KLMA_10089_COPII_TransM_ERGL1B_sec_Sec12p_Sar1p_Sec23p_Sec24p_Bet1p_Bos1p_complex)
   H2O[endoplasmic reticulum] + GTP [endoplasmic reticulum] + KLMA_10089 [endoplasmic reticulum] => H+[endoplasmic reticulum] + GDP [endoplasmic reticulum] + phosphate [endoplasmic reticulum] + KLMA_10089_COP_coated [endoplasmic reticulum]

150. KLMA_10089_COPII_common_ERGLA_Sec12p_Sar1p_Sec23p_Sec24p_Erv29p COPII formation (KLMA_10089_COPII_ERGL_sec_Sec13p_Sec31p_Sec16p_Sed4p_Sec5p_Sec17p_complex)
   KLMA_10089_COP_coated [endoplasmic reticulum] => KLMA 10089 COP coated [cytoplasm]

151. KLMA_10089_COPII_common_ERGLA_Ypt1p_Uso1p_bug1p_Bet3p_Bet5p_Trs20p_Trs23p_Trs31p_Trs33p COPII fusion (KLMA_10089_COPII_ERGL_sec_Ypt1p_Uso1p_bug1p_Bet3p_Bet5p_Trs20p_Trs23p_Trs31p_Trs33p_complex)
   H2O [cytoplasm] + GTP [cytoplasm] + KLMA 10089 COP coated [cytoplasm] => H+ [cytoplasm] + phosphate [cytoplasm] + GDP [cytoplasm] + KLMA_10089[Golgi] [Golgi]

152. KLMA 10106 ERAD misfold sec Kar2p complex (KLMA_10106_misfold_ERAD_sec_Kar2p_complex)
   15 H2O[endoplasmic reticulum] + 15 ATP [endoplasmic reticulum] + KLMA_10106 [endoplasmic reticulum] => 15 H+[endoplasmic reticulum] + 15 phosphate [endoplasmic reticulum] + 15 ADP [endoplasmic reticulum] + KLMA_10106_misf [endoplasmic reticulum]

153. KLMA 10106 cycle accumulation sec acc kar2p complex (KLMA_10106_cycle_accumulation_sec_acc_Kar2p_complex)
   150 H2O[endoplasmic reticulum] + 150 ATP [endoplasmic reticulum] + KLMA_10106_misf2 [endoplasmic reticulum] => 150 H+[endoplasmic reticulum] + 150 phosphate [endoplasmic reticulum] + 150 ADP [endoplasmic reticulum] + KLMA_10106_misfolding_acc [endoplasmic reticulum]

154. KLMA_10106_COPII_TransM_ERGL1B_sec_Sec12p_Sar1p_Sec23p_Sec24p_Bet1p_Bos1p_complex Pre budding complex forming for soluble proteins (KLMA_10106_COPII_TransM_ERGL1B_sec_Sec12p_Sar1p_Sec23p_Sec24p_Bet1p_Bos1p_complex)
   H2O[endoplasmic reticulum] + GTP [endoplasmic reticulum] + KLMA_10106 [endoplasmic reticulum] => H+[endoplasmic reticulum] + GDP [endoplasmic reticulum] + phosphate [endoplasmic reticulum] + KLMA_10106_COP_coated [endoplasmic reticulum]

155. KLMA_10106_COPII_common_ERGLA_Sec12p_Sar1p_Sec23p_Sec24p_Erv29p COPII formation (KLMA_10106_COPII_ERGL_sec_Sec13p_Sec31p_Sec16p_Sed4p_Sec5p_Sec17p_complex)
   KLMA_10106_COP_coated [endoplasmic reticulum] => KLMA 10106 COP coated [cytoplasm]

156. KLMA_10106_COPII_common_ERGLA_Ypt1p_Uso1p_bug1p_Bet3p_Bet5p_Trs20p_Trs23p_Trs31p_Trs33p COPII fusion (KLMA_10106_COPII_ERGL_sec_Ypt1p_Uso1p_bug1p_Bet3p_Bet5p_Trs20p_Trs23p_Trs31p_Trs33p_complex)
   H2O [cytoplasm] + GTP [cytoplasm] + KLMA 10106 COP coated [cytoplasm] => H+ [cytoplasm] + phosphate [cytoplasm] + GDP [cytoplasm] + KLMA_10106[Golgi] [Golgi]

157. KLMA 10107 ERAD misfold sec Kar2p complex (KLMA_10107_misfold_ERAD_sec_Kar2p_complex)
   14 H2O[endoplasmic reticulum] + 14 ATP [endoplasmic reticulum] + KLMA_10107 [endoplasmic reticulum] => 14 H+[endoplasmic reticulum] + 14 phosphate [endoplasmic reticulum] + 14 ADP [endoplasmic reticulum] + KLMA_10107_misf [endoplasmic reticulum]

158. KLMA 10107 cycle accumulation sec acc kar2p complex (KLMA_10107_cycle_accumulation_sec_acc_Kar2p_complex)
   140 H2O[endoplasmic reticulum] + 140 ATP [endoplasmic reticulum] + KLMA_10107_misf2 [endoplasmic reticulum] => 140 H+[endoplasmic reticulum] + 140 phosphate [endoplasmic reticulum] + 140 ADP [endoplasmic reticulum] + KLMA_10107_misfolding_acc [endoplasmic reticulum]

159. KLMA_10107_COPII_TransM_ERGL1B_sec_Sec12p_Sar1p_Sec23p_Sec24p_Bet1p_Bos1p_complex Pre budding complex forming for soluble proteins (KLMA_10107_COPII_TransM_ERGL1B_sec_Sec12p_Sar1p_Sec23p_Sec24p_Bet1p_Bos1p_complex)
   H2O[endoplasmic reticulum] + GTP [endoplasmic reticulum] + KLMA_10107 [endoplasmic reticulum] => H+[endoplasmic reticulum] + GDP [endoplasmic reticulum] + phosphate [endoplasmic reticulum] + KLMA_10107_COP_coated [endoplasmic reticulum]

160. KLMA_10107_COPII_common_ERGLA_Sec12p_Sar1p_Sec23p_Sec24p_Erv29p COPII formation (KLMA_10107_COPII_ERGL_sec_Sec13p_Sec31p_Sec16p_Sed4p_Sec5p_Sec17p_complex)
   KLMA_10107_COP_coated [endoplasmic reticulum] => KLMA 10107 COP coated [cytoplasm]

161. KLMA_10107_COPII_common_ERGLA_Ypt1p_Uso1p_bug1p_Bet3p_Bet5p_Trs20p_Trs23p_Trs31p_Trs33p COPII fusion (KLMA_10107_COPII_ERGL_sec_Ypt1p_Uso1p_bug1p_Bet3p_Bet5p_Trs20p_Trs23p_Trs31p_Trs33p_complex)
   H2O [cytoplasm] + GTP [cytoplasm] + KLMA 10107 COP coated [cytoplasm] => H+ [cytoplasm] + phosphate [cytoplasm] + GDP [cytoplasm] + KLMA_10107[Golgi] [Golgi]

162. KLMA 10155 ERAD misfold sec Kar2p complex (KLMA_10155_misfold_ERAD_sec_Kar2p_complex)
   23 H2O[endoplasmic reticulum] + 23 ATP [endoplasmic reticulum] + KLMA_10155 [endoplasmic reticulum] => 23 H+[endoplasmic reticulum] + 23 phosphate [endoplasmic reticulum] + 23 ADP [endoplasmic reticulum] + KLMA_10155_misf [endoplasmic reticulum]

163. KLMA 10155 cycle accumulation sec acc kar2p complex (KLMA_10155_cycle_accumulation_sec_acc_Kar2p_complex)
   230 H2O[endoplasmic reticulum] + 230 ATP [endoplasmic reticulum] + KLMA_10155_misf2 [endoplasmic reticulum] => 230 H+[endoplasmic reticulum] + 230 phosphate [endoplasmic reticulum] + 230 ADP [endoplasmic reticulum] + KLMA_10155_misfolding_acc [endoplasmic reticulum]

164. KLMA_10155_COPII_TransM_ERGL1B_sec_Sec12p_Sar1p_Sec23p_Sec24p_Bet1p_Bos1p_complex Pre budding complex forming for soluble proteins (KLMA_10155_COPII_TransM_ERGL1B_sec_Sec12p_Sar1p_Sec23p_Sec24p_Bet1p_Bos1p_complex)
   H2O[endoplasmic reticulum] + GTP [endoplasmic reticulum] + KLMA_10155 [endoplasmic reticulum] => H+[endoplasmic reticulum] + GDP [endoplasmic reticulum] + phosphate [endoplasmic reticulum] + KLMA_10155_COP_coated [endoplasmic reticulum]

165. KLMA_10155_COPII_common_ERGLA_Sec12p_Sar1p_Sec23p_Sec24p_Erv29p COPII formation (KLMA_10155_COPII_ERGL_sec_Sec13p_Sec31p_Sec16p_Sed4p_Sec5p_Sec17p_complex)
   KLMA_10155_COP_coated [endoplasmic reticulum] => KLMA 10155 COP coated [cytoplasm]

166. KLMA_10155_COPII_common_ERGLA_Ypt1p_Uso1p_bug1p_Bet3p_Bet5p_Trs20p_Trs23p_Trs31p_Trs33p COPII fusion (KLMA_10155_COPII_ERGL_sec_Ypt1p_Uso1p_bug1p_Bet3p_Bet5p_Trs20p_Trs23p_Trs31p_Trs33p_complex)
   H2O [cytoplasm] + GTP [cytoplasm] + KLMA 10155 COP coated [cytoplasm] => H+ [cytoplasm] + phosphate [cytoplasm] + GDP [cytoplasm] + KLMA_10155[Golgi] [Golgi]

167. KLMA 10159 ERAD misfold sec Kar2p complex (KLMA_10159_misfold_ERAD_sec_Kar2p_complex)
   9 H2O[endoplasmic reticulum] + 9 ATP [endoplasmic reticulum] + KLMA_10159 [endoplasmic reticulum] => 9 H+[endoplasmic reticulum] + 9 phosphate [endoplasmic reticulum] + 9 ADP [endoplasmic reticulum] + KLMA_10159_misf [endoplasmic reticulum]

168. KLMA 10159 cycle accumulation sec acc kar2p complex (KLMA_10159_cycle_accumulation_sec_acc_Kar2p_complex)
   90 H2O[endoplasmic reticulum] + 90 ATP [endoplasmic reticulum] + KLMA_10159_misf2 [endoplasmic reticulum] => 90 H+[endoplasmic reticulum] + 90 phosphate [endoplasmic reticulum] + 90 ADP [endoplasmic reticulum] + KLMA_10159_misfolding_acc [endoplasmic reticulum]

169. KLMA_10159_COPII_TransM_ERGL1B_sec_Sec12p_Sar1p_Sec23p_Sec24p_Bet1p_Bos1p_complex Pre budding complex forming for soluble proteins (KLMA_10159_COPII_TransM_ERGL1B_sec_Sec12p_Sar1p_Sec23p_Sec24p_Bet1p_Bos1p_complex)
   H2O[endoplasmic reticulum] + GTP [endoplasmic reticulum] + KLMA_10159 [endoplasmic reticulum] => H+[endoplasmic reticulum] + GDP [endoplasmic reticulum] + phosphate [endoplasmic reticulum] + KLMA_10159_COP_coated [endoplasmic reticulum]

170. KLMA_10159_COPII_common_ERGLA_Sec12p_Sar1p_Sec23p_Sec24p_Erv29p COPII formation (KLMA_10159_COPII_ERGL_sec_Sec13p_Sec31p_Sec16p_Sed4p_Sec5p_Sec17p_complex)
   KLMA_10159_COP_coated [endoplasmic reticulum] => KLMA 10159 COP coated [cytoplasm]

171. KLMA_10159_COPII_common_ERGLA_Ypt1p_Uso1p_bug1p_Bet3p_Bet5p_Trs20p_Trs23p_Trs31p_Trs33p COPII fusion (KLMA_10159_COPII_ERGL_sec_Ypt1p_Uso1p_bug1p_Bet3p_Bet5p_Trs20p_Trs23p_Trs31p_Trs33p_complex)
   H2O [cytoplasm] + GTP [cytoplasm] + KLMA 10159 COP coated [cytoplasm] => H+ [cytoplasm] + phosphate [cytoplasm] + GDP [cytoplasm] + KLMA_10159[Golgi] [Golgi]

172. KLMA_10169_ERNG_FLI_NG_Cwh41p_complex ER Glycan trimming I (KLMA_10169_ERNG_FLI_NG_sec_Cwh41p_complex)
   H2O[endoplasmic reticulum] + KLMA_10169_G3M9 [endoplasmic reticulum] => D-glucose[endoplasmic reticulum] + KLMA_10169_G2M9 [endoplasmic reticulum]

173. KLMA_10169_ERNG_FLII_NG_Rot2p_complex ER Glycan trimming II (KLMA_10169_ERNG_FLII_NG_sec_Rot2p_complex)
   H2O[endoplasmic reticulum] + KLMA_10169_G2M9 [endoplasmic reticulum] => D-glucose[endoplasmic reticulum] + KLMA_10169_G1M9 [endoplasmic reticulum]

174. KLMA_10169_ERNG_FLIII_NG_Rot2p_complex ER Glycan trimming III (KLMA_10169_ERNG_FLIII_NG_sec_Rot2p_complex)
   H2O[endoplasmic reticulum] + KLMA_10169_G1M9 [endoplasmic reticulum] => D-glucose[endoplasmic reticulum] + KLMA_10169_M9 [endoplasmic reticulum]

175. KLMA_10169_ERNG_FLIV_NG_Mns1p_complex ER demanosylation I (KLMA_10169_ERNG_FLIV_NG_sec_Mns1p_complex)
   H2O[endoplasmic reticulum] + KLMA_10169_M9 [endoplasmic reticulum] => D-mannose [endoplasmic reticulum] + KLMA_10169_M8 [endoplasmic reticulum]

176. KLMA_10169_M8_COPII_TransM_ERGL1B_sec_Sec12p_Sar1p_Sec23p_Sec24p_Bet1p_Bos1p_complex Pre budding complex forming for soluble proteins (KLMA_10169_COPII_TransM_ERGL1B_sec_Sec12p_Sar1p_Sec23p_Sec24p_Bet1p_Bos1p_complex)
   H2O[endoplasmic reticulum] + GTP [endoplasmic reticulum] + KLMA_10169_M8 [endoplasmic reticulum] => H+[endoplasmic reticulum] + GDP [endoplasmic reticulum] + phosphate [endoplasmic reticulum] + KLMA_10169_M8_COP_coated [endoplasmic reticulum]

177. KLMA_10169_M8_COPII_common_ERGLA_Sec12p_Sar1p_Sec23p_Sec24p_Erv29p COPII formation (KLMA_10169_COPII_ERGL_sec_Sec13p_Sec31p_Sec16p_Sed4p_Sec5p_Sec17p_complex)
   KLMA_10169_M8_COP_coated [endoplasmic reticulum] => KLMA 10169 M8 COP coated [cytoplasm]

178. KLMA_10169_M8_COPII_common_ERGLA_Ypt1p_Uso1p_bug1p_Bet3p_Bet5p_Trs20p_Trs23p_Trs31p_Trs33p COPII fusion (KLMA_10169_COPII_ERGL_sec_Ypt1p_Uso1p_bug1p_Bet3p_Bet5p_Trs20p_Trs23p_Trs31p_Trs33p_complex)
   H2O [cytoplasm] + GTP [cytoplasm] + KLMA 10169 M8 COP coated [cytoplasm] => H+ [cytoplasm] + phosphate [cytoplasm] + GDP [cytoplasm] + KLMA 10169 M8[Golgi] [Golgi]

179. KLMA 10169 M9 ERAD misfold sec Kar2p complex (KLMA_10169_misfold_ERAD_sec_Kar2p_complex)
   8 H2O[endoplasmic reticulum] + 8 ATP [endoplasmic reticulum] + KLMA_10169_M9 [endoplasmic reticulum] => 8 H+[endoplasmic reticulum] + 8 phosphate [endoplasmic reticulum] + 8 ADP [endoplasmic reticulum] + KLMA_10169_M9_misf [endoplasmic reticulum]

180. KLMA_10169_M9_ER demanosylation_s_ERAD3A_sec_Mns1p_complex (KLMA_10169_ERAD3A_sec_Mns1p_complex)
   H2O[endoplasmic reticulum] + KLMA_10169_M9_misf_G1 [endoplasmic reticulum] => D-mannose [endoplasmic reticulum] + KLMA_10169_M9_misf_G2 [endoplasmic reticulum]

181. KLMA_10169_M9_ERNG_FL_NG_Htm1p_Pdi1P complex ER demanosylation (KLMA_10169_ERAD4A_sec_Mnl1p_Pdi1p_complex)
   H2O[endoplasmic reticulum] + KLMA_10169_M9_misf_G2 [endoplasmic reticulum] => D-mannose [endoplasmic reticulum] + KLMA_10169_M9_misf_G3 [endoplasmic reticulum]

182. KLMA 10169 M9 cycle accumulation sec acc kar2p complex (KLMA_10169_cycle_accumulation_sec_acc_Kar2p_complex)
   80 H2O[endoplasmic reticulum] + 80 ATP [endoplasmic reticulum] + KLMA_10169_M9_misf2 [endoplasmic reticulum] => 80 H+[endoplasmic reticulum] + 80 phosphate [endoplasmic reticulum] + 80 ADP [endoplasmic reticulum] + KLMA_10169_M9_misfolding_acc [endoplasmic reticulum]

183. KLMA 10196 ERAD misfold sec Kar2p complex (KLMA_10196_misfold_ERAD_sec_Kar2p_complex)
   9 H2O[endoplasmic reticulum] + 9 ATP [endoplasmic reticulum] + KLMA_10196 [endoplasmic reticulum] => 9 H+[endoplasmic reticulum] + 9 phosphate [endoplasmic reticulum] + 9 ADP [endoplasmic reticulum] + KLMA_10196_misf [endoplasmic reticulum]

184. KLMA 10196 cycle accumulation sec acc kar2p complex (KLMA_10196_cycle_accumulation_sec_acc_Kar2p_complex)
   90 H2O[endoplasmic reticulum] + 90 ATP [endoplasmic reticulum] + KLMA_10196_misf2 [endoplasmic reticulum] => 90 H+[endoplasmic reticulum] + 90 phosphate [endoplasmic reticulum] + 90 ADP [endoplasmic reticulum] + KLMA_10196_misfolding_acc [endoplasmic reticulum]

185. KLMA_10196_COPII_TransM_ERGL1B_sec_Sec12p_Sar1p_Sec23p_Sec24p_Bet1p_Bos1p_complex Pre budding complex forming for soluble proteins (KLMA_10196_COPII_TransM_ERGL1B_sec_Sec12p_Sar1p_Sec23p_Sec24p_Bet1p_Bos1p_complex)
   H2O[endoplasmic reticulum] + GTP [endoplasmic reticulum] + KLMA_10196 [endoplasmic reticulum] => H+[endoplasmic reticulum] + GDP [endoplasmic reticulum] + phosphate [endoplasmic reticulum] + KLMA_10196_COP_coated [endoplasmic reticulum]

186. KLMA_10196_COPII_common_ERGLA_Sec12p_Sar1p_Sec23p_Sec24p_Erv29p COPII formation (KLMA_10196_COPII_ERGL_sec_Sec13p_Sec31p_Sec16p_Sed4p_Sec5p_Sec17p_complex)
   KLMA_10196_COP_coated [endoplasmic reticulum] => KLMA 10196 COP coated [cytoplasm]

187. KLMA_10196_COPII_common_ERGLA_Ypt1p_Uso1p_bug1p_Bet3p_Bet5p_Trs20p_Trs23p_Trs31p_Trs33p COPII fusion (KLMA_10196_COPII_ERGL_sec_Ypt1p_Uso1p_bug1p_Bet3p_Bet5p_Trs20p_Trs23p_Trs31p_Trs33p_complex)
   H2O [cytoplasm] + GTP [cytoplasm] + KLMA 10196 COP coated [cytoplasm] => H+ [cytoplasm] + phosphate [cytoplasm] + GDP [cytoplasm] + KLMA_10196[Golgi] [Golgi]

188. KLMA 10216 OG M1 ERAD misfold sec Kar2p complex (KLMA_10216_misfold_ERAD_sec_Kar2p_complex)
   14 H2O[endoplasmic reticulum] + 14 ATP [endoplasmic reticulum] + KLMA_10216_OG_M1 [endoplasmic reticulum] => 14 H+[endoplasmic reticulum] + 14 phosphate [endoplasmic reticulum] + 14 ADP [endoplasmic reticulum] + KLMA_10216_OG_M1_misf [endoplasmic reticulum]

189. KLMA_10260_GPI_GPI transfer using sugar and lipid dispatched from misfolded GPI protein_GPIR_complex (KLMA_10260_GPIRIB_sec_GPIR_complex)
   6-O-2-O-alpha-D-mannosyl-(1-2)-{alpha-D-mannosyl-2-O-((2-aminoethyl)phosphoryl)-(1-2)-alpha-D-mannosyl-(1-6)-2-O-((2-aminoethyl)phosphoryl)-alpha-D-mannosyl-(1-4)-alpha-D-glucosaminyl}-O-inositol-P-ceramide C (C26) [endoplasmic reticulum] + KLMA_10260 [endoplasmic reticulum] => H2O[endoplasmic reticulum] + KLMA_10260_GPI_G6 [endoplasmic reticulum]

190. KLMA_10260_GPI_G6_ERNG_NG_OSTC_complex ER N-glycosylation (KLMA_10260_ERNG_NG_sec_OSTC_complex)
   14 Glucose(3)Mannose(9)GlucoseNAc(2)-PP-dolichol [endoplasmic reticulum] + KLMA_10260_GPI_G6 [endoplasmic reticulum] => 14 dolichyl phosphate[endoplasmic reticulum] + KLMA_10260_GPI_G6_G3M9 [endoplasmic reticulum]

191. KLMA_10260_GPI_G6_ERNG_FLI_NG_Cwh41p_complex ER Glycan trimming I (KLMA_10260_ERNG_FLI_NG_sec_Cwh41p_complex)
   14 H2O[endoplasmic reticulum] + KLMA_10260_GPI_G6_G3M9 [endoplasmic reticulum] => 14 D-glucose[endoplasmic reticulum] + KLMA_10260_GPI_G6_G2M9 [endoplasmic reticulum]

192. KLMA_10260_GPI_G6_ERNG_FLII_NG_Rot2p_complex ER Glycan trimming II (KLMA_10260_ERNG_FLII_NG_sec_Rot2p_complex)
   14 H2O[endoplasmic reticulum] + KLMA_10260_GPI_G6_G2M9 [endoplasmic reticulum] => 14 D-glucose[endoplasmic reticulum] + KLMA_10260_GPI_G6_G1M9 [endoplasmic reticulum]

193. KLMA_10260_GPI_G6_ERNG_FLIII_NG_Rot2p_complex ER Glycan trimming III (KLMA_10260_ERNG_FLIII_NG_sec_Rot2p_complex)
   14 H2O[endoplasmic reticulum] + KLMA_10260_GPI_G6_G1M9 [endoplasmic reticulum] => 14 D-glucose[endoplasmic reticulum] + KLMA_10260_GPI_G6_M9 [endoplasmic reticulum]

194. KLMA_10260_GPI_G6_ERNG_FLIV_NG_Mns1p_complex ER demanosylation I (KLMA_10260_ERNG_FLIV_NG_sec_Mns1p_complex)
   14 H2O[endoplasmic reticulum] + KLMA_10260_GPI_G6_M9 [endoplasmic reticulum] => 14 D-mannose [endoplasmic reticulum] + KLMA_10260_GPI_G6_M8 [endoplasmic reticulum]

195. KLMA_10260_GPI_G6_M8_COPII_GPI_ERGL1C_sec_Sec12p_Sar1p_Sec23p_Sec24p_Emp24p_Erp1p_Erp2p_Erv25p_Bos1p_Bet1p_complex Pre budding complex forming for GPI-anchored proteins (KLMA_10260_COPII_GPI_ERGL1C_sec_Sec12p_Sar1p_Sec23p_Sec24p_Emp24p_Erp1p_Erp2p_Erv25p_Bos1p_Bet1p_complex)
   H2O[endoplasmic reticulum] + GTP [endoplasmic reticulum] + KLMA_10260_GPI_G6_M8 [endoplasmic reticulum] => H+[endoplasmic reticulum] + GDP [endoplasmic reticulum] + phosphate [endoplasmic reticulum] + KLMA_10260_GPI_G6_M8_GPI_G1_COP [endoplasmic reticulum]

196. KLMA_10260_GPI_G6_M8_COPII_GPI_ERGLB_Sec13p_Sec31p_Sec16p_Sed4p_Sec5p_Sec17p COPII formation (KLMA_10260_COPII_ERGL_sec_Sec13p_Sec31p_Sec16p_Sed4p_Sec5p_Sec17p_complex)
   KLMA_10260_GPI_G6_M8_GPI_G1_COP [endoplasmic reticulum] => KLMA 10260 GPI G6 M8 GPI G2 COP [cytoplasm]

197. KLMA_10260_GPI_G6_M8_COPII_GPI_ERGLB_Ypt1p_Uso1p_bug1p_Bet3p_Bet5p_Trs20p_Trs23p_Trs31p_Trs33p COPII fusion (KLMA_10260_COPII_ERGL_sec_Ypt1p_Uso1p_bug1p_Bet3p_Bet5p_Trs20p_Trs23p_Trs31p_Trs33p_complex)
   H2O [cytoplasm] + GTP [cytoplasm] + KLMA 10260 GPI G6 M8 GPI G2 COP [cytoplasm] => H+ [cytoplasm] + phosphate [cytoplasm] + GDP [cytoplasm] + KLMA 10260 GPI G6 M8[Golgi] [Golgi]

198. KLMA 10260 GPI G6 M9 ERAD misfold sec Kar2p complex (KLMA_10260_misfold_ERAD_sec_Kar2p_complex)
   16 H2O[endoplasmic reticulum] + 16 ATP [endoplasmic reticulum] + KLMA_10260_GPI_G6_M9 [endoplasmic reticulum] => 16 H+[endoplasmic reticulum] + 16 phosphate [endoplasmic reticulum] + 16 ADP [endoplasmic reticulum] + KLMA_10260_GPI_G6_M9_misf [endoplasmic reticulum]

199. Simple dolichyl phosphate diffusion (r_1970)
   dolichyl phosphate [cytoplasm] <=> dolichyl phosphate[endoplasmic reticulum]

200. Dolichol-P-Man dependent alpha(1-3) mannosyltransferase (r_1971)
   Mannose(5)GlucoseNAc(2)-PP-dolichol [endoplasmic reticulum] + dolichyl D-mannosyl phosphate [endoplasmic reticulum] <=> dolichyl phosphate[endoplasmic reticulum] + Mannose(6)GlucoseNAc(2)-PP-dolichol [endoplasmic reticulum]

201. alpha-1,2-mannosyltransferase (r_1972)
   dolichyl D-mannosyl phosphate [endoplasmic reticulum] + Mannose(6)GlucoseNAc(2)-PP-dolichol [endoplasmic reticulum] <=> dolichyl phosphate[endoplasmic reticulum] + Mannose(7)GlucoseNAc(2)-PP-dolichol [endoplasmic reticulum]

202. alpha-1,6-mannosyltransferase (r_1973)
   dolichyl D-mannosyl phosphate [endoplasmic reticulum] + Mannose(7)GlucoseNAc(2)-PP-dolichol [endoplasmic reticulum] <=> dolichyl phosphate[endoplasmic reticulum] + Mannose(8)GlucoseNAc(2)-PP-dolichol [endoplasmic reticulum]

203. alpha-1,2-mannosyltransferase (r_1974)
   dolichyl D-mannosyl phosphate [endoplasmic reticulum] + Mannose(8)GlucoseNAc(2)-PP-dolichol [endoplasmic reticulum] <=> dolichyl phosphate[endoplasmic reticulum] + Mannose(9)GlucoseNAc(2)-PP-dolichol [endoplasmic reticulum]

204. glucosyltransferase (r_1976)
   dolichyl beta-D-glucosyl phosphate[endoplasmic reticulum] + Mannose(9)GlucoseNAc(2)-PP-dolichol [endoplasmic reticulum] => dolichyl phosphate[endoplasmic reticulum] + GlucoseMannose(9)GlucoseNAc(2)-PP-dolichol [endoplasmic reticulum]

205. alpha-1,3-glucosyltransferase (r_1977)
   dolichyl beta-D-glucosyl phosphate[endoplasmic reticulum] + GlucoseMannose(9)GlucoseNAc(2)-PP-dolichol [endoplasmic reticulum] => dolichyl phosphate[endoplasmic reticulum] + Glucose(2)Mannose(9)GlucoseNAc(2)-PP-dolichol [endoplasmic reticulum]

206. alpha-1,2-glucosyltransferase (r_1978)
   dolichyl beta-D-glucosyl phosphate[endoplasmic reticulum] + Glucose(2)Mannose(9)GlucoseNAc(2)-PP-dolichol [endoplasmic reticulum] => dolichyl phosphate[endoplasmic reticulum] + Glucose(3)Mannose(9)GlucoseNAc(2)-PP-dolichol [endoplasmic reticulum]

207. KLMA_10009_ERNG_NG_OSTC_complex ER N-glycosylation (KLMA_10009_ERNG_NG_sec_OSTC_complex)
   Glucose(3)Mannose(9)GlucoseNAc(2)-PP-dolichol [endoplasmic reticulum] + KLMA_10009 [endoplasmic reticulum] => dolichyl phosphate[endoplasmic reticulum] + KLMA_10009_G3M9 [endoplasmic reticulum]

208. KLMA_10053_ERNG_NG_OSTC_complex ER N-glycosylation (KLMA_10053_ERNG_NG_sec_OSTC_complex)
   3 Glucose(3)Mannose(9)GlucoseNAc(2)-PP-dolichol [endoplasmic reticulum] + KLMA_10053 [endoplasmic reticulum] => 3 dolichyl phosphate[endoplasmic reticulum] + KLMA_10053_G3M9 [endoplasmic reticulum]

209. KLMA_10078_OG_M1_ERNG_NG_OSTC_complex ER N-glycosylation (KLMA_10078_ERNG_NG_sec_OSTC_complex)
   2 Glucose(3)Mannose(9)GlucoseNAc(2)-PP-dolichol [endoplasmic reticulum] + KLMA_10078_OG_M1 [endoplasmic reticulum] => 2 dolichyl phosphate[endoplasmic reticulum] + KLMA_10078_OG_M1_G3M9 [endoplasmic reticulum]

210. KLMA_10169_ERNG_NG_OSTC_complex ER N-glycosylation (KLMA_10169_ERNG_NG_sec_OSTC_complex)
   Glucose(3)Mannose(9)GlucoseNAc(2)-PP-dolichol [endoplasmic reticulum] + KLMA_10169 [endoplasmic reticulum] => dolichyl phosphate[endoplasmic reticulum] + KLMA_10169_G3M9 [endoplasmic reticulum]

211. KLMA_10231_OG_M1_ERNG_NG_OSTC_complex ER N-glycosylation (KLMA_10231_ERNG_NG_sec_OSTC_complex)
   4 Glucose(3)Mannose(9)GlucoseNAc(2)-PP-dolichol [endoplasmic reticulum] + KLMA_10231_OG_M1 [endoplasmic reticulum] => 4 dolichyl phosphate[endoplasmic reticulum] + KLMA_10231_OG_M1_G3M9 [endoplasmic reticulum]

212. KLMA_10231_OG_M1_ERNG_FLI_NG_Cwh41p_complex ER Glycan trimming I (KLMA_10231_ERNG_FLI_NG_sec_Cwh41p_complex)
   4 H2O[endoplasmic reticulum] + KLMA_10231_OG_M1_G3M9 [endoplasmic reticulum] => 4 D-glucose[endoplasmic reticulum] + KLMA_10231_OG_M1_G2M9 [endoplasmic reticulum]

213. KLMA_10231_OG_M1_ERNG_FLII_NG_Rot2p_complex ER Glycan trimming II (KLMA_10231_ERNG_FLII_NG_sec_Rot2p_complex)
   4 H2O[endoplasmic reticulum] + KLMA_10231_OG_M1_G2M9 [endoplasmic reticulum] => 4 D-glucose[endoplasmic reticulum] + KLMA_10231_OG_M1_G1M9 [endoplasmic reticulum]

214. KLMA_10231_OG_M1_ERNG_FLIII_NG_Rot2p_complex ER Glycan trimming III (KLMA_10231_ERNG_FLIII_NG_sec_Rot2p_complex)
   4 H2O[endoplasmic reticulum] + KLMA_10231_OG_M1_G1M9 [endoplasmic reticulum] => 4 D-glucose[endoplasmic reticulum] + KLMA_10231_OG_M1_M9 [endoplasmic reticulum]

215. KLMA_10231_OG_M1_ERNG_FLIV_NG_Mns1p_complex ER demanosylation I (KLMA_10231_ERNG_FLIV_NG_sec_Mns1p_complex)
   4 H2O[endoplasmic reticulum] + KLMA_10231_OG_M1_M9 [endoplasmic reticulum] => 4 D-mannose [endoplasmic reticulum] + KLMA_10231_OG_M1_M8 [endoplasmic reticulum]

216. KLMA_10231_OG_M1_M8_s_COPII_normal_ERGL1A_sec_Sec12p_Sar1p_Sec23p_Sec24p_Erv29p_Bet1p_Bos1p_complex Pre budding complex forming for soluble proteins (KLMA_10231_COPII_normal_ERGL1A_sec_Sec12p_Sar1p_Sec23p_Sec24p_Erv29p_Bet1p_Bos1p_complex)
   H2O[endoplasmic reticulum] + GTP [endoplasmic reticulum] + KLMA_10231_OG_M1_M8 [endoplasmic reticulum] => H+[endoplasmic reticulum] + GDP [endoplasmic reticulum] + phosphate [endoplasmic reticulum] + KLMA_10231_OG_M1_M8_COP_coated [endoplasmic reticulum]

217. KLMA_10231_OG_M1_M8_COPII_common_ERGLA_Sec12p_Sar1p_Sec23p_Sec24p_Erv29p COPII formation (KLMA_10231_COPII_ERGL_sec_Sec13p_Sec31p_Sec16p_Sed4p_Sec5p_Sec17p_complex)
   KLMA_10231_OG_M1_M8_COP_coated [endoplasmic reticulum] => KLMA 10231 OG M1 M8 COP coated [cytoplasm]

218. KLMA_10231_OG_M1_M8_COPII_common_ERGLA_Ypt1p_Uso1p_bug1p_Bet3p_Bet5p_Trs20p_Trs23p_Trs31p_Trs33p COPII fusion (KLMA_10231_COPII_ERGL_sec_Ypt1p_Uso1p_bug1p_Bet3p_Bet5p_Trs20p_Trs23p_Trs31p_Trs33p_complex)
   H2O [cytoplasm] + GTP [cytoplasm] + KLMA 10231 OG M1 M8 COP coated [cytoplasm] => H+ [cytoplasm] + phosphate [cytoplasm] + GDP [cytoplasm] + KLMA 10231 OG M1 M8[Golgi] [Golgi]

219. KLMA 10231 OG M1 M9 ERAD misfold sec Kar2p complex (KLMA_10231_misfold_ERAD_sec_Kar2p_complex)
   15 H2O[endoplasmic reticulum] + 15 ATP [endoplasmic reticulum] + KLMA_10231_OG_M1_M9 [endoplasmic reticulum] => 15 H+[endoplasmic reticulum] + 15 phosphate [endoplasmic reticulum] + 15 ADP [endoplasmic reticulum] + KLMA_10231_OG_M1_M9_misf [endoplasmic reticulum]

220. KLMA_10234_ERNG_NG_OSTC_complex ER N-glycosylation (KLMA_10234_ERNG_NG_sec_OSTC_complex)
   Glucose(3)Mannose(9)GlucoseNAc(2)-PP-dolichol [endoplasmic reticulum] + KLMA_10234 [endoplasmic reticulum] => dolichyl phosphate[endoplasmic reticulum] + KLMA_10234_G3M9 [endoplasmic reticulum]

221. KLMA_10234_ERNG_FLI_NG_Cwh41p_complex ER Glycan trimming I (KLMA_10234_ERNG_FLI_NG_sec_Cwh41p_complex)
   H2O[endoplasmic reticulum] + KLMA_10234_G3M9 [endoplasmic reticulum] => D-glucose[endoplasmic reticulum] + KLMA_10234_G2M9 [endoplasmic reticulum]

222. KLMA_10234_ERNG_FLII_NG_Rot2p_complex ER Glycan trimming II (KLMA_10234_ERNG_FLII_NG_sec_Rot2p_complex)
   H2O[endoplasmic reticulum] + KLMA_10234_G2M9 [endoplasmic reticulum] => D-glucose[endoplasmic reticulum] + KLMA_10234_G1M9 [endoplasmic reticulum]

223. KLMA_10234_ERNG_FLIII_NG_Rot2p_complex ER Glycan trimming III (KLMA_10234_ERNG_FLIII_NG_sec_Rot2p_complex)
   H2O[endoplasmic reticulum] + KLMA_10234_G1M9 [endoplasmic reticulum] => D-glucose[endoplasmic reticulum] + KLMA_10234_M9 [endoplasmic reticulum]

224. KLMA_10234_ERNG_FLIV_NG_Mns1p_complex ER demanosylation I (KLMA_10234_ERNG_FLIV_NG_sec_Mns1p_complex)
   H2O[endoplasmic reticulum] + KLMA_10234_M9 [endoplasmic reticulum] => D-mannose [endoplasmic reticulum] + KLMA_10234_M8 [endoplasmic reticulum]

225. KLMA_10234_M8_s_COPII_normal_ERGL1A_sec_Sec12p_Sar1p_Sec23p_Sec24p_Erv29p_Bet1p_Bos1p_complex Pre budding complex forming for soluble proteins (KLMA_10234_COPII_normal_ERGL1A_sec_Sec12p_Sar1p_Sec23p_Sec24p_Erv29p_Bet1p_Bos1p_complex)
   H2O[endoplasmic reticulum] + GTP [endoplasmic reticulum] + KLMA_10234_M8 [endoplasmic reticulum] => H+[endoplasmic reticulum] + GDP [endoplasmic reticulum] + phosphate [endoplasmic reticulum] + KLMA_10234_M8_COP_coated [endoplasmic reticulum]

226. KLMA_10234_M8_COPII_common_ERGLA_Sec12p_Sar1p_Sec23p_Sec24p_Erv29p COPII formation (KLMA_10234_COPII_ERGL_sec_Sec13p_Sec31p_Sec16p_Sed4p_Sec5p_Sec17p_complex)
   KLMA_10234_M8_COP_coated [endoplasmic reticulum] => KLMA 10234 M8 COP coated [cytoplasm]

227. KLMA_10234_M8_COPII_common_ERGLA_Ypt1p_Uso1p_bug1p_Bet3p_Bet5p_Trs20p_Trs23p_Trs31p_Trs33p COPII fusion (KLMA_10234_COPII_ERGL_sec_Ypt1p_Uso1p_bug1p_Bet3p_Bet5p_Trs20p_Trs23p_Trs31p_Trs33p_complex)
   H2O [cytoplasm] + GTP [cytoplasm] + KLMA 10234 M8 COP coated [cytoplasm] => H+ [cytoplasm] + phosphate [cytoplasm] + GDP [cytoplasm] + KLMA 10234 M8[Golgi] [Golgi]

228. KLMA 10234 M9 ERAD misfold sec Kar2p complex (KLMA_10234_misfold_ERAD_sec_Kar2p_complex)
   11 H2O[endoplasmic reticulum] + 11 ATP [endoplasmic reticulum] + KLMA_10234_M9 [endoplasmic reticulum] => 11 H+[endoplasmic reticulum] + 11 phosphate [endoplasmic reticulum] + 11 ADP [endoplasmic reticulum] + KLMA_10234_M9_misf [endoplasmic reticulum]

229. KLMA_10257_ERNG_NG_OSTC_complex ER N-glycosylation (KLMA_10257_ERNG_NG_sec_OSTC_complex)
   2 Glucose(3)Mannose(9)GlucoseNAc(2)-PP-dolichol [endoplasmic reticulum] + KLMA_10257 [endoplasmic reticulum] => 2 dolichyl phosphate[endoplasmic reticulum] + KLMA_10257_G3M9 [endoplasmic reticulum]

230. KLMA_10257_ERNG_FLI_NG_Cwh41p_complex ER Glycan trimming I (KLMA_10257_ERNG_FLI_NG_sec_Cwh41p_complex)
   2 H2O[endoplasmic reticulum] + KLMA_10257_G3M9 [endoplasmic reticulum] => 2 D-glucose[endoplasmic reticulum] + KLMA_10257_G2M9 [endoplasmic reticulum]

231. KLMA_10257_ERNG_FLII_NG_Rot2p_complex ER Glycan trimming II (KLMA_10257_ERNG_FLII_NG_sec_Rot2p_complex)
   2 H2O[endoplasmic reticulum] + KLMA_10257_G2M9 [endoplasmic reticulum] => 2 D-glucose[endoplasmic reticulum] + KLMA_10257_G1M9 [endoplasmic reticulum]

232. KLMA_10257_ERNG_FLIII_NG_Rot2p_complex ER Glycan trimming III (KLMA_10257_ERNG_FLIII_NG_sec_Rot2p_complex)
   2 H2O[endoplasmic reticulum] + KLMA_10257_G1M9 [endoplasmic reticulum] => 2 D-glucose[endoplasmic reticulum] + KLMA_10257_M9 [endoplasmic reticulum]

233. KLMA_10257_ERNG_FLIV_NG_Mns1p_complex ER demanosylation I (KLMA_10257_ERNG_FLIV_NG_sec_Mns1p_complex)
   2 H2O[endoplasmic reticulum] + KLMA_10257_M9 [endoplasmic reticulum] => 2 D-mannose [endoplasmic reticulum] + KLMA_10257_M8 [endoplasmic reticulum]

234. KLMA_10257_M8_COPII_TransM_ERGL1B_sec_Sec12p_Sar1p_Sec23p_Sec24p_Bet1p_Bos1p_complex Pre budding complex forming for soluble proteins (KLMA_10257_COPII_TransM_ERGL1B_sec_Sec12p_Sar1p_Sec23p_Sec24p_Bet1p_Bos1p_complex)
   H2O[endoplasmic reticulum] + GTP [endoplasmic reticulum] + KLMA_10257_M8 [endoplasmic reticulum] => H+[endoplasmic reticulum] + GDP [endoplasmic reticulum] + phosphate [endoplasmic reticulum] + KLMA_10257_M8_COP_coated [endoplasmic reticulum]

235. KLMA_10257_M8_COPII_common_ERGLA_Sec12p_Sar1p_Sec23p_Sec24p_Erv29p COPII formation (KLMA_10257_COPII_ERGL_sec_Sec13p_Sec31p_Sec16p_Sed4p_Sec5p_Sec17p_complex)
   KLMA_10257_M8_COP_coated [endoplasmic reticulum] => KLMA 10257 M8 COP coated [cytoplasm]

236. KLMA_10257_M8_COPII_common_ERGLA_Ypt1p_Uso1p_bug1p_Bet3p_Bet5p_Trs20p_Trs23p_Trs31p_Trs33p COPII fusion (KLMA_10257_COPII_ERGL_sec_Ypt1p_Uso1p_bug1p_Bet3p_Bet5p_Trs20p_Trs23p_Trs31p_Trs33p_complex)
   H2O [cytoplasm] + GTP [cytoplasm] + KLMA 10257 M8 COP coated [cytoplasm] => H+ [cytoplasm] + phosphate [cytoplasm] + GDP [cytoplasm] + KLMA 10257 M8[Golgi] [Golgi]

237. KLMA 10257 M9 ERAD misfold sec Kar2p complex (KLMA_10257_misfold_ERAD_sec_Kar2p_complex)
   13 H2O[endoplasmic reticulum] + 13 ATP [endoplasmic reticulum] + KLMA_10257_M9 [endoplasmic reticulum] => 13 H+[endoplasmic reticulum] + 13 phosphate [endoplasmic reticulum] + 13 ADP [endoplasmic reticulum] + KLMA_10257_M9_misf [endoplasmic reticulum]

238. KLMA_10289_OG_M1_ERNG_NG_OSTC_complex ER N-glycosylation (KLMA_10289_ERNG_NG_sec_OSTC_complex)
   6 Glucose(3)Mannose(9)GlucoseNAc(2)-PP-dolichol [endoplasmic reticulum] + KLMA_10289_OG_M1 [endoplasmic reticulum] => 6 dolichyl phosphate[endoplasmic reticulum] + KLMA_10289_OG_M1_G3M9 [endoplasmic reticulum]

239. KLMA_10289_OG_M1_ERNG_FLI_NG_Cwh41p_complex ER Glycan trimming I (KLMA_10289_ERNG_FLI_NG_sec_Cwh41p_complex)
   6 H2O[endoplasmic reticulum] + KLMA_10289_OG_M1_G3M9 [endoplasmic reticulum] => 6 D-glucose[endoplasmic reticulum] + KLMA_10289_OG_M1_G2M9 [endoplasmic reticulum]

240. KLMA_10289_OG_M1_ERNG_FLII_NG_Rot2p_complex ER Glycan trimming II (KLMA_10289_ERNG_FLII_NG_sec_Rot2p_complex)
   6 H2O[endoplasmic reticulum] + KLMA_10289_OG_M1_G2M9 [endoplasmic reticulum] => 6 D-glucose[endoplasmic reticulum] + KLMA_10289_OG_M1_G1M9 [endoplasmic reticulum]

241. KLMA_10289_OG_M1_ERNG_FLIII_NG_Rot2p_complex ER Glycan trimming III (KLMA_10289_ERNG_FLIII_NG_sec_Rot2p_complex)
   6 H2O[endoplasmic reticulum] + KLMA_10289_OG_M1_G1M9 [endoplasmic reticulum] => 6 D-glucose[endoplasmic reticulum] + KLMA_10289_OG_M1_M9 [endoplasmic reticulum]

242. KLMA_10289_OG_M1_ERNG_FLIV_NG_Mns1p_complex ER demanosylation I (KLMA_10289_ERNG_FLIV_NG_sec_Mns1p_complex)
   6 H2O[endoplasmic reticulum] + KLMA_10289_OG_M1_M9 [endoplasmic reticulum] => 6 D-mannose [endoplasmic reticulum] + KLMA_10289_OG_M1_M8 [endoplasmic reticulum]

243. KLMA_10289_OG_M1_M8_COPII_TransM_ERGL1B_sec_Sec12p_Sar1p_Sec23p_Sec24p_Bet1p_Bos1p_complex Pre budding complex forming for soluble proteins (KLMA_10289_COPII_TransM_ERGL1B_sec_Sec12p_Sar1p_Sec23p_Sec24p_Bet1p_Bos1p_complex)
   H2O[endoplasmic reticulum] + GTP [endoplasmic reticulum] + KLMA_10289_OG_M1_M8 [endoplasmic reticulum] => H+[endoplasmic reticulum] + GDP [endoplasmic reticulum] + phosphate [endoplasmic reticulum] + KLMA_10289_OG_M1_M8_COP_coated [endoplasmic reticulum]

244. KLMA_10289_OG_M1_M8_COPII_common_ERGLA_Sec12p_Sar1p_Sec23p_Sec24p_Erv29p COPII formation (KLMA_10289_COPII_ERGL_sec_Sec13p_Sec31p_Sec16p_Sed4p_Sec5p_Sec17p_complex)
   KLMA_10289_OG_M1_M8_COP_coated [endoplasmic reticulum] => KLMA 10289 OG M1 M8 COP coated [cytoplasm]

245. KLMA_10289_OG_M1_M8_COPII_common_ERGLA_Ypt1p_Uso1p_bug1p_Bet3p_Bet5p_Trs20p_Trs23p_Trs31p_Trs33p COPII fusion (KLMA_10289_COPII_ERGL_sec_Ypt1p_Uso1p_bug1p_Bet3p_Bet5p_Trs20p_Trs23p_Trs31p_Trs33p_complex)
   H2O [cytoplasm] + GTP [cytoplasm] + KLMA 10289 OG M1 M8 COP coated [cytoplasm] => H+ [cytoplasm] + phosphate [cytoplasm] + GDP [cytoplasm] + KLMA 10289 OG M1 M8[Golgi] [Golgi]

246. KLMA 10289 OG M1 M9 ERAD misfold sec Kar2p complex (KLMA_10289_misfold_ERAD_sec_Kar2p_complex)
   13 H2O[endoplasmic reticulum] + 13 ATP [endoplasmic reticulum] + KLMA_10289_OG_M1_M9 [endoplasmic reticulum] => 13 H+[endoplasmic reticulum] + 13 phosphate [endoplasmic reticulum] + 13 ADP [endoplasmic reticulum] + KLMA_10289_OG_M1_M9_misf [endoplasmic reticulum]